One subsystem of Gut microbiome atlas model msp_0259, a genome-scale metabolic model of Coprococcus comes (metagenomic species pangenome msp_0259): 40 reactions.
The model file names no subsystems; reactions are grouped by the subsystem or pathway that their identifiers have in BiGG, VMH, KEGG or MetaCyc, so a group may be only a fragment of its pathway.

reaction | equation | compartment | EC | gene rule | PMID
5-Aminolevulinate hydro-lyase(adding 5-aminolevulinate and | 2 5-Aminolevulinate → 2 H2O + H+ + Porphobilinogen | cytosol | 4.2.1.24 | - | -
Porphobilinogen ammonia-lyase (polymerizing) | H2O + 4 Porphobilinogen → 4 NH3 + Hydroxymethylbilane | cytosol | 2.5.1.61, 4.3.1.8 | - | -
Hydroxymethylbilane hydro-lyase(cyclizing) | Hydroxymethylbilane ⇌ H2O + UroporphyrinogenIII | cytosol | 4.2.1.75 | - | -
(S)-4-Amino-5-oxopentanoate 4,5-aminomutase | 5-Aminolevulinate ⇌ L-Glutamate1-semialdehyde | cytosol | 5.4.3.8 | - | -
L-glutamate-semialdehyde: NADP+ | NADPH + H+ + L-Glutamyl-tRNA-Glu ⇌ NADP + L-Glutamate1-semialdehyde + tRNA-Glu | cytosol | 1.2.1.70 | - | -
L-Glutamate:tRNA(Glu) ligase (AMP-forming) | ATP + L-Glutamate + H+ + tRNA-Glu → PPi + AMP + L-Glutamyl-tRNA-Glu | cytosol | 6.1.1.17, 6.1.1.24 | - | -
S-Adenosyl-L-methionine:uroporphyrin-III C-methyltransferase | 2 H+ + Siroheme → Sirohydrochlorin + Fe2+ | cytosol | 4.99.1.4 | - | -
S-Adenosyl-L-methionine:uroporphyrin-III C-methyltransferase | NADH + H+ + Sirohydrochlorin → NAD + Precorrin 2 | cytosol | 1.3.1.76, 2.1.1.107 | - | -
S-Adenosyl-L-methionine:precorrin-4 C20-methyltransferase | S-Adenosyl-L-methionine + H+ + Precorrin 2 ⇌ S-Adenosyl-homocysteine + Precorrin 3A | cytosol | 2.1.1.130 | - | -
S-Adenosyl-L-methionine:1-precorrin-6Y C5,15-methyltransferase | 2 S-Adenosyl-L-methionine + Precorrin 6B ⇌ CO2 + 2 S-Adenosyl-homocysteine + 2 H+ + Precorrin 8 | cytosol | 2.1.1.132 | - | -
S-Adenosyl-L-methionine:precorrin-3B C17-methyltransferase | S-Adenosyl-L-methionine + Precorrin 3B ⇌ S-Adenosyl-homocysteine + 2 H+ + Precorrin 4 | cytosol | 2.1.1.131 | - | -
S-adenosyl-L-methionine:precorrin-4 C11 methyltransferase | S-Adenosyl-L-methionine + Precorrin 4 ⇌ S-Adenosyl-homocysteine + H+ + Precorrin 5 | cytosol | 2.1.1.133 | - | -
precorrin-3B C17-methyltransferase | S-Adenosyl-L-methionine + Cobalt-precorrin 3 ⇌ S-Adenosyl-homocysteine + H+ + Cobalt-precorrin 4 | cytosol | 2.1.1.131 | - | -
cobalt-precorrin-4 methyltransferase | S-Adenosyl-L-methionine + Cobalt-precorrin 4 ⇌ S-Adenosyl-homocysteine + Cobalt-precorrin 5 | cytosol | 2.1.1.133 | - | -
rxn07587 | S-Adenosyl-homocysteine + H+ + Cobalt-precorrin 6 → S-Adenosyl-L-methionine + Cobalt-precorrin 5B | cytosol | 2.1.1.195 | - | -
coproporphyrinogen-III:S-adenosyl-L-methionine | 2 S-Adenosyl-L-methionine + CoproporphyrinogenIII ⇌ 2 CO2 + 2 L-Methionine + ProtoporphyrinogenIX + 2 5'-Deoxyadenosine | cytosol | 1.3.99.22 | - | -
S-adenosyl-L-methionine:cobalt-factor-II C20-methyltransferase | S-Adenosyl-L-methionine + Cobalt-precorrin 2 ⇌ S-Adenosyl-homocysteine + Cobalt-factor III | cytosol | 2.1.1.151 | - | -
rxn07586 | H+ + Acetaldehyde + Cobalt-precorrin 5B → H2O + Cobalt-precorrin 5 | cytosol | 3.7.1.12 | - | -
Precorrin 8X 11,12-methylmutase | H+ + Precorrin 8 ⇌ Hydrogenobyrinate | cytosol | 5.4.1.2 | - | -
rxn06887 | 2 H2O + 2 ATP + 2 L-Glutamine + Hydrogenobyrinate ⇌ 2 ADP + 2 Phosphate + 2 L-Glutamate + 2 H+ + Hydrogenobyrinate diamide | cytosol | 6.3.5.9 | - | -
adenosylcobyric acid synthase (glutamine-hydrolysing) | 4 H2O + 4 ATP + 4 L-Glutamine + Adenosyl cobyrinate diamide ⇌ 4 ADP + 4 Phosphate + 4 L-Glutamate + 4 H+ + Adenosylcobyric acid | cytosol | 6.3.5.10 | - | -
rxn06979 | 2 H2O + 2 ATP + 2 L-Glutamine + Cobyrinate ⇌ 2 ADP + 2 Phosphate + 2 L-Glutamate + 2 H+ + Cob(II)yrinate diamide | cytosol | 6.3.1.- | - | -
adenosylcobyric acid:(R)-1-aminopropan-2-yl phosphate ligase | ATP + (R)-1-Aminopropan-2-yl phosphate + Adenosylcobyric acid ⇌ ADP + Phosphate + 2 H+ + Adenosyl cobinamide phosphate | cytosol | 6.3.1.10 | - | -
Adenosyl cobinamide kinase | ADP + H+ + Adenosyl cobinamide phosphate → ATP + Adenosyl cobinamide | cytosol | 2.7.1.156 | - | -
ATP:cobinamide Cobeta-adenosyltransferase | Triphosphate + Adenosyl cobinamide → ATP + Cobinamide | cytosol | 2.5.1.17 | - | -
adenosylcobyric acid:(R)-1-aminopropan-2-ol ligase (ADP-forming) | ADP + Phosphate + H+ + Adenosyl cobinamide → ATP + 1-Aminopropan-2-ol + Adenosylcobyric acid | cytosol | 6.3.1.10 | - | -
Adenosyl cobinamide phosphate guanyltransferase | GTP + H+ + Adenosyl cobinamide phosphate ⇌ PPi + Adenosylcobinamide-GDP | cytosol | 2.7.7.62 | - | -
Adenosylcobalamin 5'-phosphate synthase | alpha-Ribazole + Adenosylcobinamide-GDP ⇌ GMP + Calomide | cytosol | 2.7.8.26 | - | -
cob(I)alamin adenosyltransferase | ATP + Cbl ⇌ Calomide + Triphosphate | cytosol | 2.5.1.17 | - | -
ATP:cob(I)yrinic acid-a,c-diamide Cobeta-adenosyltransferase | Triphosphate + Adenosyl cobyrinate diamide → ATP + Cob(I)yrinate diamide | cytosol | 2.5.1.17 | - | -
rxn04413 | GDP + H+ + Adenosyl cobinamide phosphate → GTP + Adenosyl cobinamide | cytosol | 2.7.1.156 | - | -
Protoporphyrin ferro-lyase | Protoporphyrin + Fe2+ → Heme + 2 H+ | cytosol | 4.99.1.1 | - | -
Coproporphyrinogen:oxygen oxidoreductase(decarboxylating) | O2 + 2 H+ + CoproporphyrinogenIII → 2 H2O + 2 CO2 + ProtoporphyrinogenIX | cytosol | 1.3.3.3 | - | -
Nicotinate-nucleotide:dimethylbenzimidazole | Nicotinate ribonucleotide + Dimethylbenzimidazole ⇌ H+ + Niacin + alpha-Ribazole 5'-phosphate | cytosol | 2.4.2.21 | - | -
alpha-ribazole 5-phosphate phosphatase | H2O + alpha-Ribazole 5'-phosphate → Phosphate + H+ + alpha-Ribazole | cytosol | 3.1.3.73 | - | -
precorrin-6Y:NADP+ oxidoreductase | NADP + Precorrin 6B ⇌ NADPH + H+ + Precorrin 6A | cytosol | 1.3.1.54 | - | -
sirohydrochlorin cobalt-lyase | Cobalt-precorrin 2 → 2 H+ + Co2+ + Sirohydrochlorin | cytosol | 4.99.1.3 | - | -
precorrin-6A reductase | NADPH + H+ + Cobalt-precorrin 6 ⇌ NADP + Cobalt-precorrin 6B | cytosol | 1.3.1.54 | - | -
precorrin-8X methylmutase | Cobalt-precorrin 8 ⇌ Cobyrinate | cytosol | 5.4.1.2 | - | -
L-threonine-O-3-phosphate carboxy-lyase | H+ + L-Threonine phosphate → CO2 + (R)-1-Aminopropan-2-yl phosphate | cytosol | 4.1.1.81 | - | -

Subsystem: Porphyrin and chlorophyll metabolism